KBase model GCF_000015665.1: Alanine, aspartate and glutamate metabolism
Organism: Prochlorococcus marinus str. MIT 9515
10 reactions and 9 genes.
The model file names no subsystems; reactions are grouped by the subsystem or pathway that their identifiers have in BiGG, VMH, KEGG or MetaCyc, so a group may be only a fragment of its pathway.

reaction | equation | compartment | EC | gene rule | PMID
rxn00262_c0: L-Aspartic acid:oxygen oxidoreductase (deaminating) | H2O + O2 + L-Aspartate -> NH3 + H2O2 + Oxaloacetate | cytosol | 1.4.3.16, 1.4.3.2 | nadB [P9515_RS00545] | -
rxn00260_c0: L-Aspartate:2-oxoglutarate aminotransferase | 2-Oxoglutarate + L-Aspartate <-> L-Glutamate + Oxaloacetate | cytosol | 2.6.1.1 | P9515_RS03705 | -
rxn00555_c0: L-glutamine:D-fructose-6-phosphate isomerase (deaminating) | L-Glutamine + D-fructose-6-phosphate <-> L-Glutamate + D-Glucosamine phosphate | cytosol | 2.6.1.16 | glmS [P9515_RS08605] | -
rxn00187_c0: L-Glutamate:ammonia ligase (ADP-forming) | ATP + NH3 + L-Glutamate -> ADP + Phosphate + L-Glutamine + H+ | cytosol | 6.3.1.2 | glnA [P9515_RS04885] | -
rxn00189_c0: L-Glutamine amidohydrolase | H2O + L-Glutamine -> NH3 + L-Glutamate | cytosol | 3.5.1.2, 3.5.1.38, 6.3.5.4 | P9515_RS07740 | -
rxn00085_c0: L-Glutamate:NADP+ oxidoreductase (transaminating) | NADP + 2 L-Glutamate <-> NADPH + 2-Oxoglutarate + L-Glutamine + H+ | cytosol | 1.4.1.13 | gltB [P9515_RS08075] | -
rxn00416_c0: L-aspartate:L-glutamine amido-ligase (AMP-forming) | H2O + ATP + L-Aspartate + L-Glutamine -> PPi + AMP + L-Glutamate + 2 H+ + L-Asparagine | cytosol | 6.3.5.4 | - | -
rxn00272_c0: L-Alanine:glyoxylate aminotransferase | L-Alanine + Glyoxalate <-> Pyruvate + Glycine | cytosol | 2.6.1.44 | P9515_RS04880 | -
rxn01434_c0: L-Citrulline:L-aspartate ligase (AMP-forming) | ATP + L-Aspartate + Citrulline <-> PPi + AMP + 2 H+ + L-Argininosuccinate | cytosol | 6.3.4.5 | P9515_RS09125 | -
rxn00802_c0: 2-(Nomega-L-arginino)succinate arginine-lyase (fumarate-forming) | L-Argininosuccinate <-> L-Arginine + Fumarate | cytosol | 4.3.2.1 | argH [P9515_RS00060] | -